Biosynthesis of secondary metabolites - Enterococcus faecalis DENG1 (part 1 of 2)
KEGG pathway efn01110
Organism: Enterococcus faecalis DENG1 (Prokaryotes > Bacteria > Bacilli > Enterococcus)
Projected from a reference pathway through KEGG orthologs, so not all of it need apply to this organism.
Class: Pathway map

Threonine biosynthesis, aspartate => homoserine => threonine (module M00018, complete in this genome)
Step 1: L-Aspartate <=> 4-Phospho-L-aspartate. ATP + L-Aspartate <=> ADP + 4-Phospho-L-aspartate (R00480, EC 2.7.2.4). Catalysed by aspartate kinase: lysC (DENG_00355).
Step 2: 4-Phospho-L-aspartate <=> L-Aspartate 4-semialdehyde. L-Aspartate 4-semialdehyde + Orthophosphate + NADP+ <=> 4-Phospho-L-aspartate + NADPH + H+ (R02291, EC 1.2.1.11). Catalysed by aspartate-semialdehyde dehydrogenase: asd (DENG_01325).
Step 3: L-Aspartate 4-semialdehyde <=> L-Homoserine. L-Homoserine + NAD+ <=> L-Aspartate 4-semialdehyde + NADH + H+ (R01773, EC 1.1.1.3). Catalysed by homoserine dehydrogenase: DENG_02376. Alternatively: L-Homoserine + NADP+ <=> L-Aspartate 4-semialdehyde + NADPH + H+ (R01775, EC 1.1.1.3). Catalysed by homoserine dehydrogenase: DENG_02376.
Step 4: L-Homoserine <=> O-Phospho-L-homoserine. ATP + L-Homoserine <=> ADP + O-Phospho-L-homoserine (R01771, EC 2.7.1.39). Catalysed by homoserine kinase: thrB1 (DENG_02374).
Step 5: O-Phospho-L-homoserine <=> L-Threonine. O-Phospho-L-homoserine + H2O <=> L-Threonine + Orthophosphate (R01466, EC 4.2.3.1). Catalysed by threonine synthase: thrC (DENG_02375).

Pantothenate biosynthesis, valine/L-aspartate => pantothenate (module M00119, complete in this genome)
Step 1: L-Valine <=> 3-Methyl-2-oxobutanoic acid. L-Valine + 2-Oxoglutarate <=> 3-Methyl-2-oxobutanoic acid + L-Glutamate (R01214, EC 2.6.1.42). Catalysed by branched-chain amino acid aminotransferase: ilvE (DENG_01976).
Step 2: 3-Methyl-2-oxobutanoic acid <=> 2-Dehydropantoate. 5,10-Methylenetetrahydrofolate + 3-Methyl-2-oxobutanoic acid + H2O <=> Tetrahydrofolate + 2-Dehydropantoate (R01226, EC 2.1.2.11). Catalysed by 3-methyl-2-oxobutanoate hydroxymethyltransferase: panB (DENG_02017).
Step 3: 2-Dehydropantoate <=> (R)-Pantoate. (R)-Pantoate + NADP+ <=> 2-Dehydropantoate + NADPH + H+ (R02472, EC 1.1.1.169). Catalysed by 2-dehydropantoate 2-reductase: panE (DENG_00475), panE (DENG_01827), panE (DENG_02404).
Step 4: New starting compound: L-Aspartate <=> beta-Alanine. L-Aspartate <=> beta-Alanine + CO2 (R00489, EC 4.1.1.11). Catalysed by aspartate 1-decarboxylase: panD (DENG_02015).
Step 5: (R)-Pantoate + beta-Alanine <=> Pantothenate. ATP + (R)-Pantoate + beta-Alanine <=> AMP + Diphosphate + Pantothenate (R02473, EC 6.3.2.1). Catalysed by pantoate--beta-alanine ligase: panC (DENG_02016).

dTDP-L-Rha biosynthesis, Glc-1P => dTDP-L-Rha (module M00793, complete in this genome)
Step 1: D-Glucose 1-phosphate <=> dTDP-glucose. dTTP + D-Glucose 1-phosphate <=> Diphosphate + dTDP-glucose (R02328, EC 2.7.7.24). Catalysed by glucose-1-phosphate thymidylyltransferase: rfbA (DENG_02238).
Step 2: dTDP-glucose <=> dTDP-4-oxo-6-deoxy-D-glucose. dTDP-glucose <=> dTDP-4-oxo-6-deoxy-D-glucose + H2O (R06513, EC 4.2.1.46). Catalysed by dTDP-glucose 4,6-dehydratase: rfbB (DENG_02236).
Step 3: dTDP-4-oxo-6-deoxy-D-glucose <=> dTDP-4-dehydro-beta-L-rhamnose (R06514, EC 5.1.3.13). Catalysed by dTDP-4-dehydrorhamnose 3,5-epimerase: rfbC (DENG_02237).
Step 4: dTDP-4-dehydro-beta-L-rhamnose <=> dTDP-L-rhamnose. dTDP-L-rhamnose + NADP+ <=> dTDP-4-dehydro-beta-L-rhamnose + NADPH + H+ (R02777, EC 1.1.1.133). Catalysed by dTDP-4-dehydrorhamnose reductase: rfbD (DENG_02235).

C10-C20 isoprenoid biosynthesis, bacteria (module M00364, complete in this genome)
Step 1: Dimethylallyl diphosphate + Isopentenyl diphosphate <=> Geranyl diphosphate. Dimethylallyl diphosphate + Isopentenyl diphosphate <=> Diphosphate + Geranyl diphosphate (R01658, EC 2.5.1.1). Catalysed by geranylgeranyl diphosphate synthase, type II: ggps (DENG_01113).
Step 2: Geranyl diphosphate + Isopentenyl diphosphate <=> trans,trans-Farnesyl diphosphate. Geranyl diphosphate + Isopentenyl diphosphate <=> Diphosphate + trans,trans-Farnesyl diphosphate (R02003, EC 2.5.1.10). Catalysed by geranylgeranyl diphosphate synthase, type II: ggps.
Step 3: trans,trans-Farnesyl diphosphate + Isopentenyl diphosphate <=> Geranylgeranyl diphosphate. trans,trans-Farnesyl diphosphate + Isopentenyl diphosphate <=> Diphosphate + Geranylgeranyl diphosphate (R02061, EC 2.5.1.29). Catalysed by geranylgeranyl diphosphate synthase, type II: ggps.

Cysteine biosynthesis, serine => cysteine (module M00021, complete in this genome)
Step 1: L-Serine <=> O-Acetyl-L-serine. L-Serine + Acetyl-CoA <=> O-Acetyl-L-serine + CoA (R00586, EC 2.3.1.30). Catalysed by serine O-acetyltransferase: cysE (DENG_00046).
Step 2: O-Acetyl-L-serine + Hydrogen sulfide <=> L-Cysteine. O-Acetyl-L-serine + Hydrogen sulfide <=> L-Cysteine + Acetate (R00897, EC 2.5.1.47). Catalysed by cysteine synthase: cysK (DENG_00274), cysK (DENG_01753).

Menaquinone biosynthesis, chorismate (+ polyprenyl-PP) => menaquinol (module M00116, partly present)
Step 1: Chorismate <=> Isochorismate (R01717, EC 5.4.4.2). Catalysed by menaquinone-specific isochorismate synthase: menF (DENG_00433).
Step 2: Isochorismate <=> 2-Succinyl-5-enolpyruvyl-6-hydroxy-3-cyclohexene-1-carboxylate. Isochorismate + 2-Oxoglutarate <=> 2-Succinyl-5-enolpyruvyl-6-hydroxy-3-cyclohexene-1-carboxylate + CO2 (R08165, EC 2.2.1.9). Catalysed by 2-succinyl-5-enolpyruvyl-6-hydroxy-3-cyclohexene-1-carboxylate synthase: menD (DENG_00434).
Step 3: 2-Succinyl-5-enolpyruvyl-6-hydroxy-3-cyclohexene-1-carboxylate <=> (1R,6R)-6-Hydroxy-2-succinylcyclohexa-2,4-diene-1-carboxylate. 2-Succinyl-5-enolpyruvyl-6-hydroxy-3-cyclohexene-1-carboxylate <=> (1R,6R)-6-Hydroxy-2-succinylcyclohexa-2,4-diene-1-carboxylate + Pyruvate (R08166, EC 4.2.99.20). Catalysed by 2-succinyl-6-hydroxy-2,4-cyclohexadiene-1-carboxylate synthase: menH (DENG_00435).
Step 4: (1R,6R)-6-Hydroxy-2-succinylcyclohexa-2,4-diene-1-carboxylate <=> 2-Succinylbenzoate. 2-Succinylbenzoate + H2O <=> (1R,6R)-6-Hydroxy-2-succinylcyclohexa-2,4-diene-1-carboxylate (R04031, EC 4.2.1.113). Catalysed by o-succinylbenzoate synthase: menC (DENG_00436).
Step 5: 2-Succinylbenzoate <=> 2-Succinylbenzoyl-CoA. ATP + 2-Succinylbenzoate + CoA <=> AMP + Diphosphate + 2-Succinylbenzoyl-CoA (R04030, EC 6.2.1.26). Catalysed by o-succinylbenzoate---CoA ligase: menE (DENG_00432).
Step 6: 2-Succinylbenzoyl-CoA <=> 1,4-Dihydroxy-2-naphthoyl-CoA. 2-Succinylbenzoyl-CoA <=> 1,4-Dihydroxy-2-naphthoyl-CoA + H2O (R07263, EC 4.1.3.36). Catalysed by naphthoate synthase: menB (DENG_00431).
Step 7: 1,4-Dihydroxy-2-naphthoyl-CoA <=> 1,4-Dihydroxy-2-naphthoate. 1,4-Dihydroxy-2-naphthoyl-CoA + H2O <=> 1,4-Dihydroxy-2-naphthoate + CoA (R07262, EC 3.1.2.28). Catalysed by 1,4-dihydroxy-2-naphthoyl-CoA hydrolase: DENG_00430.
Step 8: 1,4-Dihydroxy-2-naphthoate + all-trans-Polyprenyl diphosphate <=> Demethylmenaquinol. all-trans-Polyprenyl diphosphate + 1,4-Dihydroxy-2-naphthoate <=> Demethylmenaquinol + Diphosphate + CO2 (R10757, EC 2.5.1.74). Catalysed by 1,4-dihydroxy-2-naphthoate polyprenyltransferase: menA (DENG_02157).
Step 9: Demethylmenaquinol <=> Menaquinol. Reaction R09736. No gene is listed for this step.

Lysine biosynthesis, DAP aminotransferase pathway, aspartate => lysine (module M00527, partly present)
Step 1: L-Aspartate <=> 4-Phospho-L-aspartate. Reaction R00480 (lysC), as in step 1 of module M00018.
Step 2: 4-Phospho-L-aspartate <=> L-Aspartate 4-semialdehyde. Reaction R02291 (asd), as in step 2 of module M00018.
Step 3: L-Aspartate 4-semialdehyde <=> (2S,4S)-4-Hydroxy-2,3,4,5-tetrahydrodipicolinate. L-Aspartate 4-semialdehyde + Pyruvate <=> (2S,4S)-4-Hydroxy-2,3,4,5-tetrahydrodipicolinate + H2O (R10147, EC 4.3.3.7). Catalysed by 4-hydroxy-tetrahydrodipicolinate synthase: dapA (DENG_01326).
Step 4: (2S,4S)-4-Hydroxy-2,3,4,5-tetrahydrodipicolinate <=> 2,3,4,5-Tetrahydrodipicolinate. 2,3,4,5-Tetrahydrodipicolinate + NAD+ + H2O <=> (2S,4S)-4-Hydroxy-2,3,4,5-tetrahydrodipicolinate + NADH + H+ (R04198, EC 1.17.1.8). Catalysed by 4-hydroxy-tetrahydrodipicolinate reductase: dapB (DENG_01723). Alternatively: 2,3,4,5-Tetrahydrodipicolinate + NADP+ + H2O <=> (2S,4S)-4-Hydroxy-2,3,4,5-tetrahydrodipicolinate + NADPH + H+ (R04199, EC 1.17.1.8). Catalysed by 4-hydroxy-tetrahydrodipicolinate reductase: dapB.
Step 5: 2,3,4,5-Tetrahydrodipicolinate <=> LL-2,6-Diaminoheptanedioate. Reaction R07613. No gene is listed for this step.
Step 6: LL-2,6-Diaminoheptanedioate <=> meso-2,6-Diaminoheptanedioate (R02735, EC 5.1.1.7). Catalysed by diaminopimelate epimerase: dapF (DENG_00452).
Step 7: meso-2,6-Diaminoheptanedioate <=> L-Lysine. meso-2,6-Diaminoheptanedioate <=> L-Lysine + CO2 (R00451, EC 4.1.1.20). Catalysed by diaminopimelate decarboxylase: lysA (DENG_01671).

Shikimate pathway, phosphoenolpyruvate + erythrose-4P => chorismate (module M00022, partly present)
Step 1: Phosphoenolpyruvate + D-Erythrose 4-phosphate <=> 2-Dehydro-3-deoxy-D-arabino-heptonate 7-phosphate. Phosphoenolpyruvate + D-Erythrose 4-phosphate + H2O <=> 2-Dehydro-3-deoxy-D-arabino-heptonate 7-phosphate + Orthophosphate (R01826, EC 2.5.1.54). Catalysed by 3-deoxy-7-phosphoheptulonate synthase: aroa2 (DENG_01729).
Step 2: 2-Dehydro-3-deoxy-D-arabino-heptonate 7-phosphate <=> 3-Dehydroquinate. 2-Dehydro-3-deoxy-D-arabino-heptonate 7-phosphate <=> 3-Dehydroquinate + Orthophosphate (R03083, EC 4.2.3.4). Catalysed by 3-dehydroquinate synthase: aroB (DENG_01730).
Step 3: 3-Dehydroquinate <=> 3-Dehydroshikimate. 3-Dehydroquinate <=> 3-Dehydroshikimate + H2O (R03084, EC 4.2.1.10). Catalysed by 3-dehydroquinate dehydratase I: aroD (DENG_01909).
Step 4: 3-Dehydroshikimate <=> Shikimate. Reaction R02413. No gene is listed for this step.
Step 5: Shikimate <=> Shikimate 3-phosphate. ATP + Shikimate <=> ADP + Shikimate 3-phosphate (R02412, EC 2.7.1.71). Catalysed by shikimate kinase: aroK (DENG_01734).
Step 6: Shikimate 3-phosphate <=> 5-O-(1-Carboxyvinyl)-3-phosphoshikimate. Phosphoenolpyruvate + Shikimate 3-phosphate <=> Orthophosphate + 5-O-(1-Carboxyvinyl)-3-phosphoshikimate (R03460, EC 2.5.1.19). Catalysed by 3-phosphoshikimate 1-carboxyvinyltransferase: aroA (DENG_01733).
Step 7: 5-O-(1-Carboxyvinyl)-3-phosphoshikimate <=> Chorismate. 5-O-(1-Carboxyvinyl)-3-phosphoshikimate <=> Chorismate + Orthophosphate (R01714, EC 4.2.3.5). Catalysed by chorismate synthase: aroC (DENG_01731).

C5 isoprenoid biosynthesis, mevalonate pathway (module M00095, partly present)
Step 1: Acetyl-CoA <=> Acetoacetyl-CoA. Reaction R00238. No gene is listed for this step.
Step 2: Acetoacetyl-CoA + Acetyl-CoA <=> (S)-3-Hydroxy-3-methylglutaryl-CoA. (S)-3-Hydroxy-3-methylglutaryl-CoA + CoA <=> Acetyl-CoA + H2O + Acetoacetyl-CoA (R01978, EC 2.3.3.10). Catalysed by hydroxymethylglutaryl-CoA synthase: DENG_01523.
Step 3: (S)-3-Hydroxy-3-methylglutaryl-CoA <=> (R)-Mevalonate. Reaction R02082. No gene is listed for this step.
Step 4: (R)-Mevalonate <=> (R)-5-Phosphomevalonate. ATP + (R)-Mevalonate <=> ADP + (R)-5-Phosphomevalonate (R02245, EC 2.7.1.36). Catalysed by mevalonate kinase: mvk (DENG_00955).
Step 5: (R)-5-Phosphomevalonate <=> (R)-5-Diphosphomevalonate. ATP + (R)-5-Phosphomevalonate <=> ADP + (R)-5-Diphosphomevalonate (R03245, EC 2.7.4.2). Catalysed by phosphomevalonate kinase: mvaK2 (DENG_00952).
Step 6: (R)-5-Diphosphomevalonate <=> Isopentenyl diphosphate. ATP + (R)-5-Diphosphomevalonate <=> ADP + Orthophosphate + Isopentenyl diphosphate + CO2 (R01121, EC 4.1.1.33). Catalysed by diphosphomevalonate decarboxylase: mvaD (DENG_00954).
Step 7: Isopentenyl diphosphate <=> Dimethylallyl diphosphate (R01123, EC 5.3.3.2). Catalysed by isopentenyl-diphosphate Delta-isomerase: idi (DENG_00951).

Ornithine-ammonia cycle (module M00978, partly present)
Step 1: Ammonia <=> L-Glutamine. ATP + L-Glutamate + Ammonia <=> ADP + Orthophosphate + L-Glutamine (R00253, EC 6.3.1.2). Catalysed by glutamine synthetase: glnA (DENG_02201).
Step 2: L-Glutamine <=> Carbamoyl phosphate. 2 ATP + L-Glutamine + HCO3- + H2O <=> 2 ADP + Orthophosphate + L-Glutamate + Carbamoyl phosphate (R00575, EC 6.3.5.5). Catalysed by carbamoyl-phosphate synthase large subunit: carB (DENG_01895); carbamoyl-phosphate synthase small subunit: carA (DENG_01896).
Step 3: Carbamoyl phosphate <=> L-Citrulline. Carbamoyl phosphate + L-Ornithine <=> Orthophosphate + L-Citrulline (R01398, EC 2.1.3.3). Catalysed by ornithine carbamoyltransferase: otc (DENG_00108).
Step 4: L-Citrulline <=> N-(L-Arginino)succinate. Reaction R01954. No gene is listed for this step.
Step 5: N-(L-Arginino)succinate <=> L-Arginine. Reaction R01086. No gene is listed for this step.
Step 6: L-Arginine <=> CO2 + Ammonia. Reaction R13308. No gene is listed for this step.

Further reactions
* (S)-3-Hydroxy-3-methylglutaryl-CoA <=> (R)-Mevalonate. (R)-Mevalonate + CoA + 2 NAD+ <=> (S)-3-Hydroxy-3-methylglutaryl-CoA + 2 NADH + 2 H+ (R02081, EC 1.1.1.88). Catalysed by hydroxymethylglutaryl-CoA reductase: DENG_01524.
* Pyruvate <=> (S)-2-Acetolactate. (S)-2-Acetolactate + CO2 <=> 2 Pyruvate (R00226, EC 2.2.1.6). Catalysed by acetolactate synthase I/II/III large subunit: ilvB (DENG_01357).
* 2-Oxobutanoate <=> (S)-2-Aceto-2-hydroxybutanoate. Pyruvate + 2-Oxobutanoate <=> (S)-2-Aceto-2-hydroxybutanoate + CO2 (R08648, EC 2.2.1.6). Catalysed by acetolactate synthase I/II/III large subunit: ilvB.
* (S)-3-Methyl-2-oxopentanoic acid <=> L-Isoleucine. L-Isoleucine + 2-Oxoglutarate <=> (S)-3-Methyl-2-oxopentanoic acid + L-Glutamate (R02199, EC 2.6.1.42). Catalysed by branched-chain amino acid aminotransferase: ilvE.
* Coproporphyrinogen III <=> Protoporphyrinogen IX. Coproporphyrinogen III + 2 S-Adenosyl-L-methionine <=> Protoporphyrinogen IX + 2 CO2 + 2 L-Methionine + 2 5'-Deoxyadenosine (R06895, EC 1.3.98.3). Catalysed by oxygen-independent coproporphyrinogen III oxidase: hemN (DENG_01457).
* 2-Phosphoglycolate <=> Glycolate. 2-Phosphoglycolate + H2O <=> Glycolate + Orthophosphate (R01334, EC 3.1.3.18). Catalysed by phosphoglycolate phosphatase: gph (DENG_02461), gph (DENG_02818).
* Hydrogen peroxide <=> Oxygen. 2 Hydrogen peroxide <=> Oxygen + 2 H2O (R00009, EC 1.11.1.6). Catalysed by catalase: cat (DENG_01766).
* Glycine <=> L-Serine. 5,10-Methylenetetrahydrofolate + Glycine + H2O <=> Tetrahydrofolate + L-Serine (R00945, EC 2.1.2.1). Catalysed by glycine hydroxymethyltransferase: glyA (DENG_02486).
* Glycine <=> Ammonia. Glycine + Tetrahydrofolate + NAD+ <=> 5,10-Methylenetetrahydrofolate + Ammonia + CO2 + NADH + H+ (R01221, EC 1.4.1.27). Catalysed by dihydrolipoyl dehydrogenase: dld (DENG_01516), dld (DENG_01834); glycine cleavage system H protein: gcvH (DENG_02470).
* 5-Amino-6-(5'-phospho-D-ribitylamino)uracil <=> 5-Amino-6-(1-D-ribitylamino)uracil. 5-Amino-6-(5'-phospho-D-ribitylamino)uracil + H2O <=> 5-Amino-6-(1-D-ribitylamino)uracil + Orthophosphate (R07280, EC 3.1.3.104). Catalysed by 5-amino-6-(5-phospho-D-ribitylamino)uracil phosphatase: DENG_01172.
* Riboflavin <=> FMN. ATP + Riboflavin <=> ADP + FMN (R00549, EC 2.7.1.26). Catalysed by riboflavin kinase / FMN adenylyltransferase: ribF (DENG_01444).
* FMN <=> FAD. ATP + FMN <=> Diphosphate + FAD (R00161, EC 2.7.7.2). Catalysed by riboflavin kinase / FMN adenylyltransferase: ribF.
* D-Fructose 6-phosphate <=> D-Mannose 6-phosphate. D-Mannose 6-phosphate <=> D-Fructose 6-phosphate (R00772, EC 5.3.1.8). Catalysed by mannose-6-phosphate isomerase: manA (DENG_02528).
* D-Mannose 6-phosphate <=> D-Mannose 1-phosphate (R01818, EC 5.4.2.8). Catalysed by phosphomannomutase: manB (DENG_00706).
* 4-(Cytidine 5'-diphospho)-2-C-methyl-D-erythritol <=> 2-Phospho-4-(cytidine 5'-diphospho)-2-C-methyl-D-erythritol. 4-(Cytidine 5'-diphospho)-2-C-methyl-D-erythritol + ATP <=> 2-Phospho-4-(cytidine 5'-diphospho)-2-C-methyl-D-erythritol + ADP (R05634, EC 2.7.1.148). Catalysed by 4-diphosphocytidyl-2-C-methyl-D-erythritol kinase: ispE (DENG_00054).
* 2-Phospho-4-(cytidine 5'-diphospho)-2-C-methyl-D-erythritol <=> 2-C-Methyl-D-erythritol 2,4-cyclodiphosphate. 2-Phospho-4-(cytidine 5'-diphospho)-2-C-methyl-D-erythritol <=> 2-C-Methyl-D-erythritol 2,4-cyclodiphosphate + CMP (R05637, EC 4.6.1.12). Catalysed by 2-C-methyl-D-erythritol 2,4-cyclodiphosphate synthase: ispF (DENG_00043).
* Anthraniloyl-CoA <=> 2-Methylquinolin-4-ol. Anthraniloyl-CoA + 2 Malonyl-CoA <=> 2-Methylquinolin-4-ol + 3 CO2 + 3 CoA (R12049, EC 2.3.1.-). Catalysed by acyl carrier protein: acpP (DENG_02783), acpP (DENG_02993).
* L-Methionine <=> S-Adenosyl-L-methionine. Orthophosphate + Diphosphate + S-Adenosyl-L-methionine <=> ATP + L-Methionine + H2O (R00177, EC 2.5.1.6). Catalysed by S-adenosylmethionine synthetase: metK (DENG_00835).
* Prephenate <=> Phenylpyruvate. Prephenate <=> Phenylpyruvate + H2O + CO2 (R01373, EC 4.2.1.51). Catalysed by prephenate dehydratase: pheA2 (DENG_01735).
* L-Arogenate <=> L-Phenylalanine. L-Arogenate <=> L-Phenylalanine + H2O + CO2 (R00691, EC 4.2.1.51). Catalysed by prephenate dehydratase: pheA2.
* trans,trans-Farnesyl diphosphate <=> di-trans,poly-cis-Undecaprenyl diphosphate. trans,trans-Farnesyl diphosphate + 8 Isopentenyl diphosphate <=> di-trans,poly-cis-Undecaprenyl diphosphate + 8 Diphosphate (R06447, EC 2.5.1.31). Catalysed by undecaprenyl diphosphate synthase: uppS (DENG_02465).
* Acyl-carrier protein + Malonyl-CoA <=> Malonyl-[acyl-carrier protein]. Malonyl-CoA + Acyl-carrier protein <=> CoA + Malonyl-[acyl-carrier protein] (R01626, EC 2.3.1.39). Catalysed by [acyl-carrier-protein] S-malonyltransferase: fabD (DENG_02780).
* Acetyl-CoA <=> Malonyl-CoA. ATP + Acetyl-CoA + HCO3- <=> ADP + Orthophosphate + Malonyl-CoA (R00742, EC 6.4.1.2). Catalysed by acetyl-CoA carboxylase, biotin carboxylase subunit: accC (DENG_02774); acetyl-CoA carboxylase carboxyl transferase subunit alpha: accA (DENG_02771); acetyl-CoA carboxylase carboxyl transferase subunit beta: accD (DENG_02773); acetyl-CoA carboxylase biotin carboxyl carrier protein: accB (DENG_02777).
* Acetaldehyde <=> Acetate. Acetaldehyde + NAD+ + H2O <=> Acetate + NADH + H+ (R00710, EC 1.2.1.3). Catalysed by aldehyde dehydrogenase (NAD+): DENG_00232.
* cis-beta-D-Glucosyl-2-hydroxycinnamate <=> cis-2-Hydroxycinnamate. cis-beta-D-Glucosyl-2-hydroxycinnamate + H2O <=> cis-2-Hydroxycinnamate + D-Glucose (R04998, EC 3.2.1.21). Catalysed by beta-glucosidase: bglX (DENG_01383).
* Malonyl-CoA <=> Dodecanoyl-[acyl-carrier protein]. Malonyl-CoA + Acetyl-CoA <=> Dodecanoyl-[acyl-carrier protein] (R11671). Catalysed by 3-oxoacyl-[acyl-carrier protein] reductase: fabG (DENG_01953), fabG (DENG_02779); enoyl-[acyl-carrier protein] reductase I: fabI (DENG_00266); [acyl-carrier-protein] S-malonyltransferase: fabD.
* Phosphoenolpyruvate + Glycerone <=> Pyruvate + Glycerone phosphate (R01012, EC 2.7.1.121). Catalysed by phosphoenolpyruvate---glycerone phosphotransferase subunit DhaK: dhaK (DENG_01520).
* Pyruvate <=> Phosphoenolpyruvate. ATP + Pyruvate <=> ADP + Phosphoenolpyruvate (R00200, EC 2.7.1.40). Catalysed by pyruvate kinase: pk (DENG_01179).
* Pyruvate <=> Acetyl-CoA. Pyruvate + CoA + NAD+ <=> Acetyl-CoA + CO2 + NADH + H+ (R00209, EC 1.2.1.104). Catalysed by pyruvate dehydrogenase E1 component subunit alpha: pdha (DENG_01513); pyruvate dehydrogenase E1 component subunit beta: pdhb (DENG_01514); dihydrolipoyl dehydrogenase: dld; pyruvate dehydrogenase E2 component (dihydrolipoyllysine-residue acetyltransferase): dlat (DENG_01515).
* Pyruvate <=> Acetyl-CoA. 2 Reduced ferredoxin + Acetyl-CoA + CO2 + 2 H+ <=> 2 Oxidized ferredoxin + Pyruvate + CoA (R01196, EC 1.2.7.1). Catalysed by pyruvate-ferredoxin/flavodoxin oxidoreductase: nifJ (DENG_02199), nifJ (DENG_02495).
* Dimethylallyl diphosphate <=> tRNA containing 6-isopentenyladenosine. Dimethylallyl diphosphate + tRNA adenine <=> Diphosphate + tRNA containing 6-isopentenyladenosine (R01122, EC 2.5.1.75). Catalysed by tRNA dimethylallyltransferase: miaA (DENG_02204).
* (S)-2-Acetolactate <=> (R)-Acetoin. (S)-2-Acetolactate <=> (R)-Acetoin + CO2 (R02948, EC 4.1.1.5). Catalysed by acetolactate decarboxylase: alsD (DENG_01358).
* L-Valine <=> 3-Methyl-2-oxobutanoic acid. L-Valine + Pyruvate <=> 3-Methyl-2-oxobutanoic acid + L-Alanine (R01215, EC 2.6.1.66). Catalysed by alanine-synthesizing transaminase: alaA (DENG_01468).
* 2-Oxoglutarate <=> Succinyl-CoA. 2-Oxoglutarate + CoA + NAD+ <=> Succinyl-CoA + CO2 + NADH + H+ (R08549, EC 1.2.1.105). Catalysed by dihydrolipoyl dehydrogenase: dld.
* L-Glutamate <=> 2-Oxoglutarate. 2 L-Glutamate + NADP+ <=> L-Glutamine + 2-Oxoglutarate + NADPH + H+ (R00114, EC 1.4.1.13). Catalysed by glutamate synthase (NADPH) small chain: gltD (DENG_02496).
* L-Glutamate <=> L-Glutamyl 5-phosphate. ATP + L-Glutamate <=> ADP + L-Glutamyl 5-phosphate (R00239, EC 2.7.2.11). Catalysed by glutamate 5-kinase: proB (DENG_00039).
* 3-Phospho-D-glycerate <=> 3-Phospho-D-glyceroyl phosphate. ATP + 3-Phospho-D-glycerate <=> ADP + 3-Phospho-D-glyceroyl phosphate (R01512, EC 2.7.2.3). Catalysed by phosphoglycerate kinase: pgk (DENG_02121).
* L-Serine <=> Pyruvate. L-Serine <=> Pyruvate + Ammonia (R00220, EC 4.3.1.17). Catalysed by L-serine dehydratase: sdaA (DENG_00101), sdaA (DENG_00102), sdaA (DENG_02661), sdaA (DENG_02662).
